One subsystem of Pantoea.dispersa_6_model (LanCong07/maize), a genome-scale metabolic model of Pantoea dispersa: 8 reactions and 2 genes.
The model file names no subsystems; reactions are grouped by the subsystem or pathway that their identifiers have in BiGG, VMH, KEGG or MetaCyc, so a group may be only a fragment of its pathway.

1. ATP synthase (four protons for one ATP) (periplasm), EC 3.6.3.14
   ADP [cytosol] + 4 H+ [periplasm] + Phosphate [cytosol] <=> ATP [cytosol] + H2O [cytosol] + 3 H+ [cytosol]

2. Calcium transport via ABC system, EC 3.6.3.8
   ATP [cytosol] + Calcium [extracellular space] + H2O [cytosol] => ADP [cytosol] + Calcium [cytosol] + H+ [cytosol] + Phosphate [cytosol]

3. Cytochrome oxidase bo3 (ubiquinol-8: 4 protons) (periplasm)
   4 H+ [cytosol] + 0.5 O2 [cytosol] + Ubiquinol-8 [cytosol] => H2O [cytosol] + 4 H+ [periplasm] + Ubiquinone-8 [cytosol]

4. Formate dehydrogenase (quinone-8) (periplasm)
   Formate [periplasm] + 2 H+ [cytosol] + Ubiquinone-8 [cytosol] => CO2 [periplasm] + H+ [periplasm] + Ubiquinol-8 [cytosol]
   Genes: bin1_fa_16

5. Formate Dehydrogenase (menaquinone-8) (periplasm)
   Formate [periplasm] + 2 H+ [cytosol] + Menaquinone 8 [cytosol] => CO2 [periplasm] + H+ [periplasm] + Menaquinol 8 [cytosol]
   Genes: bin1_fa_16

6. NADH dehydrogenase (ubiquinone-8 & 3 protons) (periplasm), EC 1.6.5.3
   4 H+ [cytosol] + NADH [cytosol] + Ubiquinone-8 [cytosol] => 3 H+ [periplasm] + NAD+ [cytosol] + Ubiquinol-8 [cytosol]

7. Nitrite Reductase (NADH), EC 1.7.1.15, 1.7.1.4
   5 H+ + 3 NADH + Nitrite => 2 H2O + 3 NAD+ + Ammonium  (cytosol)
   Genes: bin1_fa_5

8. Succinate dehyrdogenase
   FADH2 + Ubiquinone-8 => FAD + Ubiquinol-8  (cytosol)

Subsystem: Oxidative Phosphorylation